One subsystem of YK0002 (franciscozorrilla/melanie_screen_GEMs), a genome-scale metabolic model of an organism or community that the file does not name: 122 reactions and 37 genes.
The model file names no subsystems; reactions are grouped by the subsystem or pathway that their identifiers have in BiGG, VMH, KEGG or MetaCyc, so a group may be only a fragment of its pathway.

1. 3-oxoacyl-[acyl-carrier-protein] reductase (n-C4:0), EC 1.1.1.100
   Acetoacetyl-ACP + H+ + Nicotinamide adenine dinucleotide phosphate - reduced <=> (3R)-3-Hydroxyacyl-[acyl-carrier protein] + Nicotinamide adenine dinucleotide phosphate  (cytosol)
   Genes: NZ_CP030105_1_1037 or NZ_CP030105_1_1924 or NZ_CP030105_1_2160 or NZ_CP030105_1_2645

2. 3-hydroxyacyl-[acyl-carrier-protein] dehydratase (n-C4:0), EC 4.2.1.58
   (3R)-3-Hydroxyacyl-[acyl-carrier protein] => But-2-enoyl-[acyl-carrier protein] + H2O  (cytosol)
   Genes: NZ_CP030105_1_1033

3. Enoyl-[acyl-carrier-protein] reductase (NADH) (n-C4:0), EC 2.3.1.-
   But-2-enoyl-[acyl-carrier protein] + H+ + Nicotinamide adenine dinucleotide - reduced => Butyryl-ACP (n-C4:0ACP) + Nicotinamide adenine dinucleotide  (cytosol)
   Genes: NZ_CP030105_1_1044 or NZ_CP030105_1_396

4. 3-oxoacyl-[acyl-carrier-protein] synthase (n-C6:0), EC 2.3.1.86
   Butyryl-ACP (n-C4:0ACP) + H+ + Malonyl-[acyl-carrier protein] => 3-Oxohexanoyl-[acyl-carrier protein] + Acyl carrier protein + CO2  (cytosol)
   Genes: NZ_CP030105_1_1034 or NZ_CP030105_1_1038 or NZ_CP030105_1_171

5. 3-oxoacyl-[acyl-carrier-protein] reductase (n-C6:0), EC 2.3.1.86
   3-Oxohexanoyl-[acyl-carrier protein] + H+ + Nicotinamide adenine dinucleotide phosphate - reduced <=> (R)-3-Hydroxyhexanoyl-[acyl-carrier protein] + Nicotinamide adenine dinucleotide phosphate  (cytosol)
   Genes: NZ_CP030105_1_1037 or NZ_CP030105_1_1924 or NZ_CP030105_1_2160 or NZ_CP030105_1_2645

6. 3-hydroxyacyl-[acyl-carrier-protein] dehydratase (n-C6:0), EC 4.2.1.59
   (R)-3-Hydroxyhexanoyl-[acyl-carrier protein] => H2O + Trans-Hex-2-enoyl-[acyl-carrier protein]  (cytosol)
   Genes: NZ_CP030105_1_1033

7. Enoyl-[acyl-carrier-protein] reductase (NADH) (n-C6:0), EC 2.3.1.-
   H+ + Nicotinamide adenine dinucleotide - reduced + Trans-Hex-2-enoyl-[acyl-carrier protein] => Hexanoyl-ACP (n-C6:0ACP) + Nicotinamide adenine dinucleotide  (cytosol)
   Genes: NZ_CP030105_1_1044 or NZ_CP030105_1_396

8. 3-oxoacyl-[acyl-carrier-protein] synthase (n-C8:0), EC 2.3.1.86
   H+ + Hexanoyl-ACP (n-C6:0ACP) + Malonyl-[acyl-carrier protein] => 3-Oxooctanoyl-[acyl-carrier protein] + Acyl carrier protein + CO2  (cytosol)
   Genes: NZ_CP030105_1_1034 or NZ_CP030105_1_1038 or NZ_CP030105_1_171

9. 3-oxoacyl-[acyl-carrier-protein] reductase (n-C8:0), EC 2.3.1.86
   3-Oxooctanoyl-[acyl-carrier protein] + H+ + Nicotinamide adenine dinucleotide phosphate - reduced <=> (R)-3-Hydroxyoctanoyl-[acyl-carrier protein] + Nicotinamide adenine dinucleotide phosphate  (cytosol)
   Genes: NZ_CP030105_1_1037 or NZ_CP030105_1_1924 or NZ_CP030105_1_2160 or NZ_CP030105_1_2645

10. 3-hydroxyacyl-[acyl-carrier-protein] dehydratase (n-C8:0), EC 4.2.1.59
   (R)-3-Hydroxyoctanoyl-[acyl-carrier protein] => H2O + Trans-Oct-2-enoyl-[acyl-carrier protein]  (cytosol)
   Genes: NZ_CP030105_1_1033

11. Enoyl-[acyl-carrier-protein] reductase (NADH) (n-C8:0), EC 2.3.1.-
   H+ + Nicotinamide adenine dinucleotide - reduced + Trans-Oct-2-enoyl-[acyl-carrier protein] => Nicotinamide adenine dinucleotide + Octanoyl-ACP (n-C8:0ACP)  (cytosol)
   Genes: NZ_CP030105_1_1044 or NZ_CP030105_1_396

12. 3-oxoacyl-[acyl-carrier-protein] synthase (n-C10:0), EC 2.3.1.86
   H+ + Malonyl-[acyl-carrier protein] + Octanoyl-ACP (n-C8:0ACP) => 3-Oxodecanoyl-[acyl-carrier protein] + Acyl carrier protein + CO2  (cytosol)
   Genes: NZ_CP030105_1_1034 or NZ_CP030105_1_1038 or NZ_CP030105_1_171

13. 3-oxoacyl-[acyl-carrier-protein] reductase (n-C10:0), EC 2.3.1.86
   3-Oxodecanoyl-[acyl-carrier protein] + H+ + Nicotinamide adenine dinucleotide phosphate - reduced <=> (R)-3-Hydroxydecanoyl-[acyl-carrier protein] + Nicotinamide adenine dinucleotide phosphate  (cytosol)
   Genes: NZ_CP030105_1_1037 or NZ_CP030105_1_1924 or NZ_CP030105_1_2160 or NZ_CP030105_1_2645

14. 3-hydroxyacyl-[acyl-carrier-protein] dehydratase (n-C10:0), EC 4.2.1.59
   (R)-3-Hydroxydecanoyl-[acyl-carrier protein] => H2O + Trans-Dec-2-enoyl-[acyl-carrier protein]  (cytosol)
   Genes: NZ_CP030105_1_1033

15. Enoyl-[acyl-carrier-protein] reductase (NADH) (n-C10:0), EC 2.3.1.-
   H+ + Nicotinamide adenine dinucleotide - reduced + Trans-Dec-2-enoyl-[acyl-carrier protein] => Decanoyl-ACP (n-C10:0ACP) + Nicotinamide adenine dinucleotide  (cytosol)
   Genes: NZ_CP030105_1_1044 or NZ_CP030105_1_396

16. 3-oxoacyl-[acyl-carrier-protein] synthase (n-C12:0), EC 2.3.1.86
   Decanoyl-ACP (n-C10:0ACP) + H+ + Malonyl-[acyl-carrier protein] => 3-Oxododecanoyl-[acyl-carrier protein] + Acyl carrier protein + CO2  (cytosol)
   Genes: NZ_CP030105_1_1034 or NZ_CP030105_1_1038 or NZ_CP030105_1_171

17. 3-oxoacyl-[acyl-carrier-protein] reductase (n-C12:0), EC 2.3.1.86
   3-Oxododecanoyl-[acyl-carrier protein] + H+ + Nicotinamide adenine dinucleotide phosphate - reduced <=> (R)-3-Hydroxydodecanoyl-[acyl-carrier protein] + Nicotinamide adenine dinucleotide phosphate  (cytosol)
   Genes: NZ_CP030105_1_1037 or NZ_CP030105_1_1924 or NZ_CP030105_1_2160 or NZ_CP030105_1_2645

18. 3-hydroxyacyl-[acyl-carrier-protein] dehydratase (n-C12:0), EC 4.2.1.59
   (R)-3-Hydroxydodecanoyl-[acyl-carrier protein] => H2O + Trans-Dodec-2-enoyl-[acyl-carrier protein]  (cytosol)
   Genes: NZ_CP030105_1_1033

19. Enoyl-[acyl-carrier-protein] reductase (NADH) (n-C12:0), EC 2.3.1.-
   H+ + Nicotinamide adenine dinucleotide - reduced + Trans-Dodec-2-enoyl-[acyl-carrier protein] => Dodecanoyl-ACP (n-C12:0ACP) + Nicotinamide adenine dinucleotide  (cytosol)
   Genes: NZ_CP030105_1_1044 or NZ_CP030105_1_396

20. 3-oxoacyl-[acyl-carrier-protein] synthase (n-C14:0), EC 2.3.1.86
   Dodecanoyl-ACP (n-C12:0ACP) + H+ + Malonyl-[acyl-carrier protein] => 3-Oxotetradecanoyl-[acyl-carrier protein] + Acyl carrier protein + CO2  (cytosol)
   Genes: NZ_CP030105_1_1034 or NZ_CP030105_1_1038 or NZ_CP030105_1_171

21. 3-oxoacyl-[acyl-carrier-protein] reductase (n-C14:0), EC 2.3.1.86
   3-Oxotetradecanoyl-[acyl-carrier protein] + H+ + Nicotinamide adenine dinucleotide phosphate - reduced <=> (R)-3-Hydroxytetradecanoyl-[acyl-carrier protein] + Nicotinamide adenine dinucleotide phosphate  (cytosol)
   Genes: NZ_CP030105_1_1037 or NZ_CP030105_1_1924 or NZ_CP030105_1_2160 or NZ_CP030105_1_2645

22. 3-hydroxyacyl-[acyl-carrier-protein] dehydratase (n-C14:0), EC 4.2.1.59
   (R)-3-Hydroxytetradecanoyl-[acyl-carrier protein] => H2O + Trans-Tetradec-2-enoyl-[acyl-carrier protein]  (cytosol)
   Genes: NZ_CP030105_1_1033

23. Enoyl-[acyl-carrier-protein] reductase (NADH) (n-C14:0), EC 2.3.1.-
   H+ + Nicotinamide adenine dinucleotide - reduced + Trans-Tetradec-2-enoyl-[acyl-carrier protein] => Myristoyl-ACP (n-C14:0ACP) + Nicotinamide adenine dinucleotide  (cytosol)
   Genes: NZ_CP030105_1_1044 or NZ_CP030105_1_396

24. 3-oxoacyl-[acyl-carrier-protein] synthase (n-C16:0), EC 2.3.1.86
   H+ + Malonyl-[acyl-carrier protein] + Myristoyl-ACP (n-C14:0ACP) => 3-Oxohexadecanoyl-[acyl-carrier protein] + Acyl carrier protein + CO2  (cytosol)
   Genes: NZ_CP030105_1_1034 or NZ_CP030105_1_1038 or NZ_CP030105_1_171

25. 3-oxoacyl-[acyl-carrier-protein] reductase (n-C16:0), EC 2.3.1.86
   3-Oxohexadecanoyl-[acyl-carrier protein] + H+ + Nicotinamide adenine dinucleotide phosphate - reduced <=> R-3-hydroxypalmitoyl-[acyl-carrier protein] + Nicotinamide adenine dinucleotide phosphate  (cytosol)
   Genes: NZ_CP030105_1_1037 or NZ_CP030105_1_1924 or NZ_CP030105_1_2160 or NZ_CP030105_1_2645

26. 3-hydroxyacyl-[acyl-carrier-protein] dehydratase (n-C16:0), EC 4.2.1.59
   R-3-hydroxypalmitoyl-[acyl-carrier protein] => H2O + Trans-Hexadec-2-enoyl-[acyl-carrier protein]  (cytosol)
   Genes: NZ_CP030105_1_1033

27. Enoyl-[acyl-carrier-protein] reductase (NADH) (n-C16:0), EC 1.3.1.9
   H+ + Nicotinamide adenine dinucleotide - reduced + Trans-Hexadec-2-enoyl-[acyl-carrier protein] => Nicotinamide adenine dinucleotide + Palmitoyl-ACP (n-C16:0ACP)  (cytosol)
   Genes: NZ_CP030105_1_1044 or NZ_CP030105_1_396

28. 3-oxoacyl-[acyl-carrier-protein] synthase (n-C18:0), EC 2.3.1.41
   H+ + Malonyl-[acyl-carrier protein] + Palmitoyl-ACP (n-C16:0ACP) => 3-Oxooctadecanoyl-[acyl-carrier protein] + Acyl carrier protein + CO2  (cytosol)
   Genes: NZ_CP030105_1_1034 or NZ_CP030105_1_1038 or NZ_CP030105_1_171

29. 3-oxoacyl-[acyl-carrier-protein] reductase (n-C18:0), EC 1.1.1.100
   3-Oxooctadecanoyl-[acyl-carrier protein] + H+ + Nicotinamide adenine dinucleotide phosphate - reduced <=> (R)-3-Hydroxyoctadecanoyl-[acyl-carrier protein] + Nicotinamide adenine dinucleotide phosphate  (cytosol)
   Genes: NZ_CP030105_1_1037 or NZ_CP030105_1_1924 or NZ_CP030105_1_2160 or NZ_CP030105_1_2645

30. 3-hydroxyacyl-[acyl-carrier-protein] dehydratase (n-C18:0), EC 4.2.1.61
   (R)-3-Hydroxyoctadecanoyl-[acyl-carrier protein] => H2O + Trans-octadec-2-enoyl-[acyl-carrier protein]  (cytosol)
   Genes: NZ_CP030105_1_1033

31. Enoyl-[acyl-carrier-protein] reductase (NADH) (n-C18:0), EC 1.3.1.9
   H+ + Nicotinamide adenine dinucleotide - reduced + Trans-octadec-2-enoyl-[acyl-carrier protein] => Nicotinamide adenine dinucleotide + Octadecanoyl-ACP (n-C18:0ACP)  (cytosol)
   Genes: NZ_CP030105_1_1044 or NZ_CP030105_1_396

32. Enoyl-[acyl-carrier-protein] reductase (NADPH) (n-C18:0), EC 1.3.1.10
   H+ + Nicotinamide adenine dinucleotide phosphate - reduced + Trans-octadec-2-enoyl-[acyl-carrier protein] => Nicotinamide adenine dinucleotide phosphate + Octadecanoyl-ACP (n-C18:0ACP)  (cytosol)
   Genes: NZ_CP030105_1_1044

33. Acyl-[acyl-carrier-protein] synthetase (n-C14:0), EC 6.2.1.20
   Acyl carrier protein + ATP + Tetradecanoate (n-C14:0) => AMP + Myristoyl-ACP (n-C14:0ACP) + Diphosphate  (cytosol)
   Genes: NZ_CP030105_1_1001

34. Acyl-[acyl-carrier-protein] synthetase  (n-C14:1), EC 6.2.1.20
   Acyl carrier protein + ATP + Tetradecenoate (n-C14:1) => AMP + Diphosphate + Cis-tetradec-7-enoyl-[acyl-carrier protein] (n-C14:1)  (cytosol)
   Genes: NZ_CP030105_1_1001

35. 3-oxoacyl-[acyl-carrier-protein] synthase (n-C16:1), EC 2.3.1.41
   H+ + Malonyl-[acyl-carrier protein] + Cis-tetradec-7-enoyl-[acyl-carrier protein] (n-C14:1) => 3-oxo-cis-palm-9-eoyl-[acyl-carrier protein] + Acyl carrier protein + CO2  (cytosol)
   Genes: NZ_CP030105_1_1034 or NZ_CP030105_1_1038 or NZ_CP030105_1_171

36. 3-oxoacyl-[acyl-carrier-protein] reductase (n-C16:1), EC 1.1.1.100
   3-oxo-cis-palm-9-eoyl-[acyl-carrier protein] + H+ + Nicotinamide adenine dinucleotide phosphate - reduced => (R)-3-hydroxy-cis-palm-9-eoyl-[acyl-carrier protein] + Nicotinamide adenine dinucleotide phosphate  (cytosol)
   Genes: NZ_CP030105_1_1037 or NZ_CP030105_1_1924 or NZ_CP030105_1_2160 or NZ_CP030105_1_2645

37. 3-hydroxyacyl-[acyl-carrier-protein] dehydratase (n-C16:1), EC 4.2.1.61
   (R)-3-hydroxy-cis-palm-9-eoyl-[acyl-carrier protein] => H2O + Trans-3-cis-9-palmitoleoyl-[acyl-carrier protein]  (cytosol)
   Genes: NZ_CP030105_1_1033

38. Enoyl-[acyl-carrier-protein] reductase (NADH) (n-C16:1), EC 1.3.1.9
   H+ + Nicotinamide adenine dinucleotide - reduced + Trans-3-cis-9-palmitoleoyl-[acyl-carrier protein] => Cis-hexadec-9-enoyl-[acyl-carrier protein] (n-C16:1) + Nicotinamide adenine dinucleotide  (cytosol)
   Genes: NZ_CP030105_1_1044 or NZ_CP030105_1_396

39. 3-oxoacyl-[acyl-carrier-protein] synthase (n-C18:1), EC 2.3.1.179
   H+ + Cis-hexadec-9-enoyl-[acyl-carrier protein] (n-C16:1) + Malonyl-[acyl-carrier protein] => 3-oxo-cis-vacc-11-enoyl-[acyl-carrier protein] + Acyl carrier protein + CO2  (cytosol)
   Genes: NZ_CP030105_1_1034 or NZ_CP030105_1_1038 or NZ_CP030105_1_171

40. 3-oxoacyl-[acyl-carrier-protein] reductase (n-C18:1), EC 1.1.1.100
   3-oxo-cis-vacc-11-enoyl-[acyl-carrier protein] + H+ + Nicotinamide adenine dinucleotide phosphate - reduced => (R)-3-hydroxy-cis-vacc-11-enoyl-[acyl-carrier protein] + Nicotinamide adenine dinucleotide phosphate  (cytosol)
   Genes: NZ_CP030105_1_1037 or NZ_CP030105_1_1924 or NZ_CP030105_1_2160 or NZ_CP030105_1_2645

41. 3-hydroxyacyl-[acyl-carrier-protein] dehydratase (n-C18:1), EC 4.2.1.61
   (R)-3-hydroxy-cis-vacc-11-enoyl-[acyl-carrier protein] => H2O + Trans-3-cis-11-vacceoyl-[acyl-carrier protein]  (cytosol)
   Genes: NZ_CP030105_1_1033

42. Enoyl-[acyl-carrier-protein] reductase (NADH) (n-C18:1), EC 1.3.1.9
   H+ + Nicotinamide adenine dinucleotide - reduced + Trans-3-cis-11-vacceoyl-[acyl-carrier protein] => Nicotinamide adenine dinucleotide + Cis-octadec-11-enoyl-[acyl-carrier protein] (n-C18:1)  (cytosol)
   Genes: NZ_CP030105_1_1044 or NZ_CP030105_1_396

43. Enoyl-[acyl-carrier-protein] reductase (NADPH) (n-C18:1), EC 1.3.1.10
   H+ + Nicotinamide adenine dinucleotide phosphate - reduced + Trans-3-cis-11-vacceoyl-[acyl-carrier protein] => Nicotinamide adenine dinucleotide phosphate + Cis-octadec-11-enoyl-[acyl-carrier protein] (n-C18:1)  (cytosol)
   Genes: NZ_CP030105_1_1044

44. Acyl-[acyl-carrier-protein] synthetase  (n-C16:0), EC 6.2.1.20
   Acyl carrier protein + ATP + Hexadecanoate (n-C16:0) => AMP + Palmitoyl-ACP (n-C16:0ACP) + Diphosphate  (cytosol)
   Genes: NZ_CP030105_1_1001

45. Acyl-[acyl-carrier-protein] synthetase  (n-C16:1)
   Acyl carrier protein + ATP + Hexadecenoate (n-C16:1) => AMP + Cis-hexadec-9-enoyl-[acyl-carrier protein] (n-C16:1) + Diphosphate  (cytosol)
   Genes: NZ_CP030105_1_1001

46. Acyl-[acyl-carrier-protein] synthetase  (n-C18:1)
   Acyl carrier protein + ATP + Octadecenoate (n-C18:1) => AMP + Cis-octadec-11-enoyl-[acyl-carrier protein] (n-C18:1) + Diphosphate  (cytosol)
   Genes: NZ_CP030105_1_1001

47. Acyl-[acyl-carrier-protein] synthetase  (n-C18:0), EC 6.2.1.20
   Acyl carrier protein + ATP + Octadecanoate (n-C18:0) => AMP + Octadecanoyl-ACP (n-C18:0ACP) + Diphosphate  (cytosol)
   Genes: NZ_CP030105_1_1001

48. Acyl-[acyl-carrier-protein] synthetase  (n-C12:0), EC 6.2.1.
   Acyl carrier protein + ATP + Dodecanoate (n-C12:0) => AMP + Dodecanoyl-ACP (n-C12:0ACP) + Diphosphate  (cytosol)
   Genes: NZ_CP030105_1_1001

49. Acyl-[acyl-carrier-protein] synthetase  (n-C10:0), EC 6.2.1.20
   Acyl carrier protein + ATP + Decanoate (n-C10:0) => AMP + Decanoyl-ACP (n-C10:0ACP) + Diphosphate  (cytosol)
   Genes: NZ_CP030105_1_1001

50. Fatty-acyl-ACP hydrolase, EC 3.1.2.21
   Decanoyl-ACP (n-C10:0ACP) + H2O => Acyl carrier protein + Decanoate (n-C10:0) + H+  (cytosol)

51. Acyl-[acyl-carrier-protein] synthetase  (n-C8:0), EC 6.2.1.
   Acyl carrier protein + ATP + Octanoate (n-C8:0) => AMP + Octanoyl-ACP (n-C8:0ACP) + Diphosphate  (cytosol)
   Genes: NZ_CP030105_1_1001

52. Fatty-acyl-ACP hydrolase, EC 3.1.2.21
   H2O + Octanoyl-ACP (n-C8:0ACP) => Acyl carrier protein + H+ + Octanoate (n-C8:0)  (cytosol)

53. Enoyl-[acyl-carrier-protein] reductase (NADPH) (n-C16:1), EC 1.3.1.10
   H+ + Nicotinamide adenine dinucleotide phosphate - reduced + Trans-3-cis-9-palmitoleoyl-[acyl-carrier protein] => Cis-hexadec-9-enoyl-[acyl-carrier protein] (n-C16:1) + Nicotinamide adenine dinucleotide phosphate  (cytosol)
   Genes: NZ_CP030105_1_1044

54. Enoyl-[acyl-carrier-protein] reductase (NADPH) (n-C16:0), EC 1.3.1.10
   H+ + Nicotinamide adenine dinucleotide phosphate - reduced + Trans-Hexadec-2-enoyl-[acyl-carrier protein] => Nicotinamide adenine dinucleotide phosphate + Palmitoyl-ACP (n-C16:0ACP)  (cytosol)
   Genes: NZ_CP030105_1_1044

55. Enoyl-[acyl-carrier-protein] reductase (NADPH) (n-C14:0), EC 2.3.1.86
   H+ + Nicotinamide adenine dinucleotide phosphate - reduced + Trans-Tetradec-2-enoyl-[acyl-carrier protein] => Myristoyl-ACP (n-C14:0ACP) + Nicotinamide adenine dinucleotide phosphate  (cytosol)
   Genes: NZ_CP030105_1_1044

56. Enoyl-[acyl-carrier-protein] reductase (NADPH) (n-C12:0), EC 2.3.1.86
   H+ + Nicotinamide adenine dinucleotide phosphate - reduced + Trans-Dodec-2-enoyl-[acyl-carrier protein] => Dodecanoyl-ACP (n-C12:0ACP) + Nicotinamide adenine dinucleotide phosphate  (cytosol)
   Genes: NZ_CP030105_1_1044

57. Enoyl-[acyl-carrier-protein] reductase (NADPH) (n-C10:0), EC 2.3.1.86
   H+ + Nicotinamide adenine dinucleotide phosphate - reduced + Trans-Dec-2-enoyl-[acyl-carrier protein] => Decanoyl-ACP (n-C10:0ACP) + Nicotinamide adenine dinucleotide phosphate  (cytosol)
   Genes: NZ_CP030105_1_1044

58. Trans-2-decenoyl-ACP isomerase
   Trans-Dec-2-enoyl-[acyl-carrier protein] <=> Cis-dec-3-enoyl-[acyl-carrier protein] (n-C10:1)  (cytosol)

59. 3-oxoacyl-[acyl-carrier-protein] synthase (n-C12:1), EC 2.3.1.41
   Cis-dec-3-enoyl-[acyl-carrier protein] (n-C10:1) + H+ + Malonyl-[acyl-carrier protein] => 3-oxo-cis-dodec-5-enoyl-[acyl-carrier protein] + Acyl carrier protein + CO2  (cytosol)
   Genes: NZ_CP030105_1_1034 or NZ_CP030105_1_1038 or NZ_CP030105_1_171

60. 3-oxoacyl-[acyl-carrier-protein] reductase (n-C12:1), EC 1.1.1.100
   3-oxo-cis-dodec-5-enoyl-[acyl-carrier protein] + H+ + Nicotinamide adenine dinucleotide phosphate - reduced => (R)-3-hydroxy-cis-dodec-5-enoyl-[acyl-carrier protein] + Nicotinamide adenine dinucleotide phosphate  (cytosol)
   Genes: NZ_CP030105_1_1037 or NZ_CP030105_1_1924 or NZ_CP030105_1_2160 or NZ_CP030105_1_2645

61. 3-hydroxyacyl-[acyl-carrier-protein] dehydratase (n-C12:1), EC 4.2.1.61
   (R)-3-hydroxy-cis-dodec-5-enoyl-[acyl-carrier protein] => H2O + Trans-3-cis-5-dodecenoyl-[acyl-carrier protein]  (cytosol)
   Genes: NZ_CP030105_1_1033

62. Enoyl-[acyl-carrier-protein] reductase (NADH) (n-C12:1), EC 1.3.1.9
   H+ + Nicotinamide adenine dinucleotide - reduced + Trans-3-cis-5-dodecenoyl-[acyl-carrier protein] => Cis-dodec-5-enoyl-[acyl-carrier protein] (n-C12:1) + Nicotinamide adenine dinucleotide  (cytosol)
   Genes: NZ_CP030105_1_1044 or NZ_CP030105_1_396

63. 3-oxoacyl-[acyl-carrier-protein] synthase (n-C14:1), EC 2.3.1.41
   Cis-dodec-5-enoyl-[acyl-carrier protein] (n-C12:1) + H+ + Malonyl-[acyl-carrier protein] => 3-oxo-cis-myristol-7-eoyl-[acyl-carrier protein] + Acyl carrier protein + CO2  (cytosol)
   Genes: NZ_CP030105_1_1034 or NZ_CP030105_1_1038 or NZ_CP030105_1_171

64. 3-oxoacyl-[acyl-carrier-protein] reductase (n-C14:1), EC 1.1.1.100
   3-oxo-cis-myristol-7-eoyl-[acyl-carrier protein] + H+ + Nicotinamide adenine dinucleotide phosphate - reduced => (R)-3-hydroxy-cis-myristol-7-eoyl-[acyl-carrier protein] + Nicotinamide adenine dinucleotide phosphate  (cytosol)
   Genes: NZ_CP030105_1_1037 or NZ_CP030105_1_1924 or NZ_CP030105_1_2160 or NZ_CP030105_1_2645

65. 3-hydroxyacyl-[acyl-carrier-protein] dehydratase (n-C14:1), EC 4.2.1.61
   (R)-3-hydroxy-cis-myristol-7-eoyl-[acyl-carrier protein] => H2O + Trans-3-cis-7-myristoleoyl-[acyl-carrier protein]  (cytosol)
   Genes: NZ_CP030105_1_1033

66. Enoyl-[acyl-carrier-protein] reductase (NADH) (n-C14:1), EC 1.3.1.9
   H+ + Nicotinamide adenine dinucleotide - reduced + Trans-3-cis-7-myristoleoyl-[acyl-carrier protein] => Nicotinamide adenine dinucleotide + Cis-tetradec-7-enoyl-[acyl-carrier protein] (n-C14:1)  (cytosol)
   Genes: NZ_CP030105_1_1044 or NZ_CP030105_1_396

67. Enoyl-[acyl-carrier-protein] reductase (NADPH) (n-C14:1), EC 1.3.1.10
   H+ + Nicotinamide adenine dinucleotide phosphate - reduced + Trans-3-cis-7-myristoleoyl-[acyl-carrier protein] => Nicotinamide adenine dinucleotide phosphate + Cis-tetradec-7-enoyl-[acyl-carrier protein] (n-C14:1)  (cytosol)
   Genes: NZ_CP030105_1_1044

68. Enoyl-[acyl-carrier-protein] reductase (NADPH) (n-C12:1), EC 1.3.1.10
   H+ + Nicotinamide adenine dinucleotide phosphate - reduced + Trans-3-cis-5-dodecenoyl-[acyl-carrier protein] => Cis-dodec-5-enoyl-[acyl-carrier protein] (n-C12:1) + Nicotinamide adenine dinucleotide phosphate  (cytosol)
   Genes: NZ_CP030105_1_1044

69. Enoyl-[acyl-carrier-protein] reductase (NADPH) (n-C8:0), EC 2.3.1.86
   H+ + Nicotinamide adenine dinucleotide phosphate - reduced + Trans-Oct-2-enoyl-[acyl-carrier protein] => Nicotinamide adenine dinucleotide phosphate + Octanoyl-ACP (n-C8:0ACP)  (cytosol)
   Genes: NZ_CP030105_1_1044

70. Enoyl-[acyl-carrier-protein] reductase (NADPH) (n-C6:0), EC 2.3.1.86
   H+ + Nicotinamide adenine dinucleotide phosphate - reduced + Trans-Hex-2-enoyl-[acyl-carrier protein] => Hexanoyl-ACP (n-C6:0ACP) + Nicotinamide adenine dinucleotide phosphate  (cytosol)
   Genes: NZ_CP030105_1_1044

71. Enoyl-[acyl-carrier-protein] reductase (NADPH) (n-C4:0), EC 2.3.1.86
   But-2-enoyl-[acyl-carrier protein] + H+ + Nicotinamide adenine dinucleotide phosphate - reduced => Butyryl-ACP (n-C4:0ACP) + Nicotinamide adenine dinucleotide phosphate  (cytosol)
   Genes: NZ_CP030105_1_1044

72. D-alanine-D-alanine ligase (reversible), EC 6.3.2.4
   2 D-Alanine + ATP <=> ADP + D-Alanyl-D-alanine + H+ + Phosphate  (cytosol)
   Genes: NZ_CP030105_1_1658

73. UDP-N-acetylmuramoyl-L-alanyl-D-glutamyl-meso-2,6-diaminopimeloyl-D-alanyl-D-alanine synthetase, EC 6.3.2.10
   D-Alanyl-D-alanine + ATP + UDP-N-acetylmuramoyl-L-alanyl-D-gamma-glutamyl-meso-2,6-diaminopimelate => ADP + H+ + Phosphate + UDP-N-acetylmuramoyl-L-alanyl-D-glutamyl-meso-2,6-diaminopimeloyl-D-alanyl-D-alanine  (cytosol)
   Genes: NZ_CP030105_1_101

74. Phospho-N-acetylmuramoyl-pentapeptide-transferase (meso-2,6-diaminopimelate), EC 2.7.8.13
   Undecaprenyl phosphate + UDP-N-acetylmuramoyl-L-alanyl-D-glutamyl-meso-2,6-diaminopimeloyl-D-alanyl-D-alanine => Undecaprenyl-diphospho-N-acetylmuramoyl-L-alanyl-D-glutamyl-meso-2,6-diaminopimeloyl-D-alanyl-D-alanine + UMP  (cytosol)
   Genes: NZ_CP030105_1_1527

75. UDP-N-acetylglucosamine-N-acetylmuramyl-(pentapeptide)pyrophosphoryl-undecaprenol N-acetylglucosamine transferase, EC 2.4.1.227
   UDP-N-acetyl-D-glucosamine + Undecaprenyl-diphospho-N-acetylmuramoyl-L-alanyl-D-glutamyl-meso-2,6-diaminopimeloyl-D-alanyl-D-alanine => H+ + Undecaprenyl-diphospho-N-acetylmuramoyl-(N-acetylglucosamine)-L-ala-D-glu-meso-2,6-diaminopimeloyl-D-ala-D-ala + UDP  (cytosol)
   Genes: NZ_CP030105_1_1525

76. Ethanolamine ammonia-lyase, EC 4.3.1.7
   Ethanolamine => Acetaldehyde + Ammonium  (cytosol)

77. Fatty-acid-CoA ligase (tetradecanoate transport via vectoral Co-A coupling)
   ATP [cytosol] + Coenzyme A [cytosol] + H+ [periplasm] + Tetradecanoate (n-C14:0) [periplasm] => AMP [cytosol] + H+ [cytosol] + Diphosphate [cytosol] + Tetradecanoyl-CoA (n-C14:0CoA) [cytosol]

78. Fatty-acid-CoA thioesterase (tetradecanoate), EC 3.1.2.2
   H2O + Tetradecanoyl-CoA (n-C14:0CoA) => Coenzyme A + H+ + Tetradecanoate (n-C14:0)  (cytosol)
   Genes: NZ_CP030105_1_1048

79. Fatty-acid-CoA ligase (tetradecenoate transport via vectoral Co-A coupling)
   ATP [cytosol] + Coenzyme A [cytosol] + H+ [periplasm] + Tetradecenoate (n-C14:1) [periplasm] => AMP [cytosol] + H+ [cytosol] + Diphosphate [cytosol] + Tetradecenoyl-CoA (n-C14:1CoA) [cytosol]

80. Fatty-acid-CoA thioesterase (tetradecenoate)
   H2O + Tetradecenoyl-CoA (n-C14:1CoA) => Coenzyme A + H+ + Tetradecenoate (n-C14:1)  (cytosol)

81. Fatty-acid-CoA ligase (hexadecanoate transport via vectoral Co-A coupling)
   ATP [cytosol] + Coenzyme A [cytosol] + H+ [periplasm] + Hexadecanoate (n-C16:0) [periplasm] => AMP [cytosol] + H+ [cytosol] + Palmitoyl-CoA (n-C16:0CoA) [cytosol] + Diphosphate [cytosol]

82. Fatty-acid-CoA thioesterase (hexadecanoate), EC 3.1.2.22
   H2O + Palmitoyl-CoA (n-C16:0CoA) => Coenzyme A + H+ + Hexadecanoate (n-C16:0)  (cytosol)
   Genes: NZ_CP030105_1_1048

83. Fatty-acid-CoA ligase (hexadecenoate transport via vectoral Co-A coupling)
   ATP [cytosol] + Coenzyme A [cytosol] + H+ [periplasm] + Hexadecenoate (n-C16:1) [periplasm] => AMP [cytosol] + H+ [cytosol] + Hexadecenoyl-CoA (n-C16:1CoA) [cytosol] + Diphosphate [cytosol]

84. Fatty-acid-CoA thioesterase (hexadecenoate)
   H2O + Hexadecenoyl-CoA (n-C16:1CoA) => Coenzyme A + H+ + Hexadecenoate (n-C16:1)  (cytosol)
   Genes: NZ_CP030105_1_1048

85. Glucosamine-1-phosphate N-acetyltransferase, EC 2.3.1.157
   Acetyl-CoA + D-Glucosamine 1-phosphate => N-Acetyl-D-glucosamine 1-phosphate + Coenzyme A + H+  (cytosol)
   Genes: NZ_CP030105_1_76

86. UDP-N-acetylglucosamine diphosphorylase, EC 2.7.7.23
   N-Acetyl-D-glucosamine 1-phosphate + H+ + UTP => Diphosphate + UDP-N-acetyl-D-glucosamine  (cytosol)
   Genes: NZ_CP030105_1_76

87. UDP-N-acetylglucosamine 1-carboxyvinyltransferase, EC 2.5.1.7
   Phosphoenolpyruvate + UDP-N-acetyl-D-glucosamine => Phosphate + UDP-N-acetyl-3-O-(1-carboxyvinyl)-D-glucosamine  (cytosol)
   Genes: NZ_CP030105_1_1671 or NZ_CP030105_1_93

88. UDP-N-acetylenolpyruvoylglucosamine reductase, EC 1.3.1.98
   H+ + Nicotinamide adenine dinucleotide phosphate - reduced + UDP-N-acetyl-3-O-(1-carboxyvinyl)-D-glucosamine => Nicotinamide adenine dinucleotide phosphate + UDP-N-acetylmuramate  (cytosol)
   Genes: NZ_CP030105_1_314

89. UDP-N-acetylmuramoyl-L-alanine synthetase, EC 6.3.2.8
   L-Alanine + ATP + UDP-N-acetylmuramate => ADP + H+ + Phosphate + UDP-N-acetylmuramoyl-L-alanine  (cytosol)
   Genes: NZ_CP030105_1_883

90. UDP-N-acetylmuramoyl-L-alanyl-D-glutamate synthetase, EC 6.3.2.9
   ATP + D-Glutamate + UDP-N-acetylmuramoyl-L-alanine => ADP + H+ + Phosphate + UDP-N-acetylmuramoyl-L-alanyl-D-glutamate  (cytosol)
   Genes: NZ_CP030105_1_1526

91. UDP-N-acetylmuramoyl-L-alanyl-D-glutamyl-meso-2,6-diaminopimelate synthetase, EC 6.3.2.13
   Meso-2,6-Diaminoheptanedioate + ATP + UDP-N-acetylmuramoyl-L-alanyl-D-glutamate => ADP + H+ + Phosphate + UDP-N-acetylmuramoyl-L-alanyl-D-gamma-glutamyl-meso-2,6-diaminopimelate  (cytosol)
   Genes: NZ_CP030105_1_1687 or NZ_CP030105_1_451

92. Alpha-D-glucose cytidylyltransferase, EC 2.7.7.33
   CTP + D-Glucose 1-phosphate + H+ <=> Diphosphate + CDP-glucose  (cytosol)

93. CDP glucose 4 6 dehydratase, EC 4.2.1.45
   CDP-glucose => H2O + CDP-4-dehydro-6-deoxy-D-glucose  (cytosol)

94. CDP 4 dehydro 6 deoxyglucose reductase
   H+ + Nicotinamide adenine dinucleotide - reduced + CDP-4-dehydro-6-deoxy-D-glucose => H2O + Nicotinamide adenine dinucleotide + CDP-4-dehydro-3-6-dideoxy-D-glucose  (cytosol)

95. CDP abequose synthase
   H+ + Nicotinamide adenine dinucleotide - reduced + CDP-4-dehydro-3-6-dideoxy-D-glucose => Nicotinamide adenine dinucleotide + CDP-abequose  (cytosol)

96. Abequosyl transferase
   CDP-abequose + Undecaprenyl diphosphate galactose-rhamnose-mannose => CDP + H+ + Undecaprenyl diphosphate galactose-rhamnose-mannose-abequose  (cytosol)

97. O-antigen Acetyl-Transferase
   Acetyl-CoA + Undecaprenyl diphosphate galactose-rhamnose-mannose-abequose => Coenzyme A + Undecaprenyl diphosphate galactose-rhamnose-mannose-abequose-acetyl  (cytosol)

98. Glucose-1-phosphate thymidylyltransferase, EC 2.7.7.24
   DTTP + D-Glucose 1-phosphate + H+ => DTDPglucose + Diphosphate  (cytosol)
   Genes: NZ_CP030105_1_616

99. DTDPglucose 4,6-dehydratase, EC 4.2.1.46
   DTDPglucose => DTDP-4-dehydro-6-deoxy-D-glucose + H2O  (cytosol)
   Genes: NZ_CP030105_1_618

100. DTDP-4-dehydrorhamnose 3,5-epimerase, EC 5.1.3.13
   DTDP-4-dehydro-6-deoxy-D-glucose => DTDP-4-dehydro-6-deoxy-L-mannose  (cytosol)
   Genes: NZ_CP030105_1_617

101. DTDP-4-dehydrorhamnose reductase, EC 1.1.1.133
   DTDP-4-dehydro-6-deoxy-L-mannose + H+ + Nicotinamide adenine dinucleotide phosphate - reduced => DTDP-L-rhamnose + Nicotinamide adenine dinucleotide phosphate  (cytosol)
   Genes: NZ_CP030105_1_619

102. Rhamnosyl transferase
   DTDP-L-rhamnose + Undecaprenyl diphosphate galactose => DTDP + H+ + Undecaprenyl diphosphate galactose-rhamnose  (cytosol)

103. Mannosyl transferase
   GDP-D-mannose + Undecaprenyl diphosphate galactose-rhamnose => GDP + H+ + Undecaprenyl diphosphate galactose-rhamnose-mannose  (cytosol)

104. UTP-glucose-1-phosphate uridylyltransferase (irreversible), EC 2.7.7.9
   D-Glucose 1-phosphate + H+ + UTP => Diphosphate + UDPglucose  (cytosol)
   Genes: NZ_CP030105_1_259

105. Glutamine-fructose-6-phosphate transaminase, EC 2.6.1.16
   D-Fructose 6-phosphate + L-Glutamine => D-Glucosamine 6-phosphate + L-Glutamate  (cytosol)
   Genes: NZ_CP030105_1_2391 or NZ_CP030105_1_321

106. Phosphoglucosamine mutase, EC 5.4.2.10
   D-Glucosamine 1-phosphate <=> D-Glucosamine 6-phosphate  (cytosol)
   Genes: NZ_CP030105_1_320

107. Glutamate racemase, EC 5.1.1.3
   D-Glutamate <=> L-Glutamate  (cytosol)
   Genes: NZ_CP030105_1_1591

108. Mannose-1-phosphate guanylyltransferase (GDP), EC 2.7.7.22
   GDP + H+ + D-Mannose 1-phosphate => GDP-D-mannose + Phosphate  (cytosol)

109. Murein D,D-carboxypeptidase (murein5p3p) (periplasm), EC 3.4.16.4
   H2O + Two linked disacharide pentapeptide and tripeptide murein units (uncrosslinked, middle of chain) => D-Alanine + Two linked disacharide tetrapeptide and tripeptide murein units (uncrosslinked, middle of chain)  (extracellular space)
   Genes: NZ_CP030105_1_687

110. Myo-inositol 1-phosphatase, EC 3.1.3.25
   H2O + 1D-myo-Inositol 1-phosphate => Myo-Inositol + Phosphate  (cytosol)
   Genes: NZ_CP030105_1_1483

111. Murein polymerizing transglycosylase
   2 Undecaprenyl-diphospho-N-acetylmuramoyl-(N-acetylglucosamine)-L-ala-D-glu-meso-2,6-diaminopimeloyl-D-ala-D-ala => 2 H+ + Two linked disacharide pentapeptide murein units (uncrosslinked, middle of chain) + 2 Undecaprenyl diphosphate  (extracellular space)
   Genes: NZ_CP030105_1_832

112. Murein crosslinking transpeptidase 1A:(A2pm->D-ala) (periplasm)
   Two linked disacharide pentapeptide murein units (uncrosslinked, middle of chain) => D-Alanine + Two disacharide linked murein units, pentapeptide crosslinked tetrapeptide (A2pm->D-ala) (middle of chain)  (extracellular space)
   Genes: NZ_CP030105_1_832

113. Murein D,D-carboxypeptidase (murein5px4p) (periplasm), EC 3.4.16.4
   H2O + Two disacharide linked murein units, pentapeptide crosslinked tetrapeptide (A2pm->D-ala) (middle of chain) => D-Alanine + Two disacharide linked murein units, tetrapeptide corsslinked tetrapeptide (A2pm->D-ala) (middle of chain)  (extracellular space)
   Genes: NZ_CP030105_1_687

114. Murein crosslinking transpeptidase 1B:(A2pm->A2pm) (periplasm)
   Two linked disacharide pentapeptide murein units (uncrosslinked, middle of chain) => D-Alanyl-D-alanine + Two disacharide linked murein units, pentapeptide corsslinked tripeptide (A2pm->A2pm) (middle of chain)  (extracellular space)
   Genes: NZ_CP030105_1_832

115. Murein D,D-carboxypeptidase (murein5p5p) (periplasm), EC 3.4.16.4
   H2O + Two linked disacharide pentapeptide murein units (uncrosslinked, middle of chain) => D-Alanine + Two linked disacharide pentapeptide and tetrapeptide murein units (uncrosslinked, middle of chain)  (extracellular space)
   Genes: NZ_CP030105_1_687

116. Murein D,D-carboxypeptidase (murein5p4p) (periplasm), EC 3.4.16.4
   H2O + Two linked disacharide pentapeptide and tetrapeptide murein units (uncrosslinked, middle of chain) => D-Alanine + Two linked disacharide tetrapeptide murein units (uncrosslinked, middle of chain)  (extracellular space)
   Genes: NZ_CP030105_1_687

117. Murein polymerizing transglycosylase 2 (three linked units)
   Two linked disacharide pentapeptide murein units (uncrosslinked, middle of chain) + Undecaprenyl-diphospho-N-acetylmuramoyl-(N-acetylglucosamine)-L-ala-D-glu-meso-2,6-diaminopimeloyl-D-ala-D-ala => H+ + Three linked disacharide pentapeptide murein units (uncrosslinked, middle of chain) + Undecaprenyl diphosphate  (extracellular space)
   Genes: NZ_CP030105_1_832

118. Murein crosslinking transpeptidase 1A:(A2pm->D-ala) (periplasm)
   Three linked disacharide pentapeptide murein units (uncrosslinked, middle of chain) => 2 D-Alanine + Three disacharide linked murein units (pentapeptide crosslinked tetrapeptide (A2pm->D-ala) tetrapeptide corsslinked tetrapeptide (A2pm->D-ala)) (middle of chain)  (extracellular space)
   Genes: NZ_CP030105_1_832

119. Murein D,D-carboxypeptidase (murein5px4px4p) (periplasm), EC 3.4.16.4
   H2O + Three disacharide linked murein units (pentapeptide crosslinked tetrapeptide (A2pm->D-ala) tetrapeptide corsslinked tetrapeptide (A2pm->D-ala)) (middle of chain) => D-Alanine + Three disacharide linked murein units (tetrapeptide crosslinked tetrapeptide (A2pm->D-ala) & tetrapeptide corsslinked tetrapeptide (A2pm->D-ala)) (middle of chain)  (extracellular space)
   Genes: NZ_CP030105_1_687

120. Undecaprenyl-diphosphatase (periplasm)
   H2O + Undecaprenyl diphosphate => H+ + Phosphate + Undecaprenyl phosphate  (extracellular space)
   Genes: NZ_CP030105_1_2435

121. Undecaprenyl-diphosphatase
   H2O + Undecaprenyl diphosphate => H+ + Phosphate + Undecaprenyl phosphate  (cytosol)
   Genes: NZ_CP030105_1_2435

122. Undecaprenol-phosphate galactosephosphotransferase
   2 H+ + Undecaprenyl phosphate + UDPgalactose => UMP + Undecaprenyl diphosphate galactose  (cytosol)

Subsystem: Cell Envelope Biosynthesis